Pathway: Amino sugar and nucleotide sugar metabolism - Flavobacterium psychrophilum FPG3
KEGG pathway fpo00520
Organism: Flavobacterium psychrophilum FPG3 (Prokaryotes > Bacteria > Bacteroidota > Flavobacterium)
The steps and any description are KEGG's general ones. This genome's genes are matched to them by orthology.
Only part of this genome's gene assignments is listed here.
Class: Metabolism > Glycan biosynthesis and metabolism

GDP-D-Rha4N biosynthesis, Fru-6P => GDP-D-Rha4N (module M01006, complete in this genome)
1. D-Fructose 6-phosphate <=> D-Mannose 6-phosphate. D-Mannose 6-phosphate <=> D-Fructose 6-phosphate (R00772, EC 5.3.1.8). Catalysed by mannose-6-phosphate isomerase: FPG3_09105.
2. D-Mannose 6-phosphate <=> D-Mannose 1-phosphate (R01818, EC 5.4.2.8). Catalysed by phosphomannomutase: FPG3_06345.
3. D-Mannose 1-phosphate <=> GDP-mannose. GTP + D-Mannose 1-phosphate <=> Diphosphate + GDP-mannose (R00885, EC 2.7.7.13). Catalysed by mannose-1-phosphate guanylyltransferase: FPG3_02580.
4. GDP-mannose => GDP-4-dehydro-6-deoxy-D-mannose. GDP-mannose <=> GDP-4-dehydro-6-deoxy-D-mannose + H2O (R00888, EC 4.2.1.47). Catalysed by GDPmannose 4,6-dehydratase: FPG3_09845.
5. GDP-4-dehydro-6-deoxy-D-mannose => GDP-4-amino-4,6-dideoxy-alpha-D-mannose. GDP-4-amino-4,6-dideoxy-alpha-D-mannose + 2-Oxoglutarate <=> GDP-4-dehydro-6-deoxy-D-mannose + L-Glutamate (R10460, EC 2.6.1.102). Catalysed by perosamine synthetase: FPG3_03040.

Further reactions
* alpha-D-Glucose 6-phosphate <=> D-Glucose 1-phosphate. D-Glucose 1-phosphate <=> alpha-D-Glucose 6-phosphate (R00959, EC 5.4.2.2). Catalysed by phosphoglucomutase: FPG3_03805.
* UDP-glucose => UDP-glucuronate. UDP-glucose + H2O + 2 NAD+ <=> UDP-glucuronate + 2 NADH + 2 H+ (R00286, EC 1.1.1.22). Catalysed by UDPglucose 6-dehydrogenase: FPG3_03015.
* UDP-glucose <=> UDP-alpha-D-galactose (R00291, EC 5.1.3.2). Catalysed by UDP-glucose 4-epimerase: FPG3_02135.
* alpha-D-Glucose 6-phosphate <=> beta-D-Fructose 6-phosphate (R02740, EC 5.3.1.9). Catalysed by glucose-6-phosphate isomerase: pgi (FPG3_00825).
* alpha-D-Glucose 6-phosphate <=> D-Fructose 6-phosphate (R13199, EC 5.3.1.9). Catalysed by glucose-6-phosphate isomerase: pgi.
* D-Glucose 1-phosphate => dTDP-glucose. dTTP + D-Glucose 1-phosphate <=> Diphosphate + dTDP-glucose (R02328, EC 2.7.7.24). Catalysed by glucose-1-phosphate thymidylyltransferase: FPG3_03025, FPG3_12305.

Modules complete in this genome
* GDP-D-Rha4N biosynthesis, Fru-6P => GDP-D-Rha4N (M01006)
* GDP-Man biosynthesis, Fru-6P => GDP-Man (M01000)
